AGORA2 Salmonella enterica subsp enterica serovar Typhi str Ty21a, a genome-scale metabolic model of Salmonella enterica subsp enterica serovar Typhi str Ty21a: subsystems with one or two reactions

1. Salicylate hydroxylase (EC 1.14.13.1)
   1-Hydroxy-2-naphthoate + 2 H+ + NADH + O2 → 1,2-Naphthalenediol + CO2 + H2O + NAD+  (cytosol)
   Genes: WP_000150113.1
2. salicylate,NADH:oxygen oxidoreductase (1-hydroxylating, decarboxylating), EC 1.14.13.1
   H+ + NADH + O2 + Salicylic acid, o-Hydroxybenzoic acid → Catechol + CO2 + H2O + NAD+  (cytosol)
   Genes: WP_000150113.1
Subsystem: Polycyclic aromatic hydrocarbon degradation

1. 2-chloro-2,5-dihydro-5-oxofuran-2-acetate lyase (decyclizing)
   2-Chloro-cis,cis-muconate + H+ ⇌ Hydrochloric Acid + trans-4-Carboxymethylenebut-2-en-4-olide  (cytosol)
   Genes: WP_001129710.1
2. (2R)-2-chloro-2,5-dihydro-5-oxofuran-2-acetate lyase (ring-opening)
   2-Chloro-2,5-dihydro-5-oxofuran-2-acetate ⇌ 3-Chloro-cis,cis-muconate + H+  (cytosol)
   Genes: WP_001129710.1
Subsystem: Chlorocyclohexane and chlorobenzene degradation

1. (3S)-3-Hydroxyacyl-CoA:NAD+ oxidoreductase
   (Hydroxymethylphenyl)succinyl-CoA + NAD+ ⇌ Benzoylsuccinyl-CoA + H+ + NADH  (cytosol)
   Genes: TY21A_RS02425
2. 4-Carboxymethyl-4-methylbut-2-en-1,4-olide methylmutase
   4-Methylmuconolactone ⇌ 3-Methylmuconolactone  (cytosol)
   Genes: WP_000098739.1
Subsystem: Toluene degradation

1. 3-Hydroxypropionyl-CoA hydro-lyase
   3-hydroxypropanoyl-CoA(4-) ⇌ H2O + acryloyl-CoA(4-)  (cytosol)
   Genes: TY21A_RS02425 or (TY21A_RS05075 or WP_001069124.1)
Subsystem: Carbon fixation pathways in prokaryotes

1. 2-Aminobut-2-enoate aminohydrolase (spontaneous)
   2-Aminobut-2-enoate + H2O ⇌ 2-Oxobutanoate + Ammonium  (cytosol)
   Genes: TY21A_RS04740
Subsystem: Glycine, serine and threonine metabolism

1. 2 aminoethylphosphonate pyruvate transaminase, EC 2.6.1.37
   (2-Aminoethyl)phosphonate + Pyruvate → L-alanine + Phosphonoacetaldehyde  (cytosol)
   Genes: TY21A_RS12395
Subsystem: Phosphonate and phosphinate metabolism

1. Acyl-CoA:1-O-alk-1-enyl-glycero-3-phosphocholine 2-O-acyltransferase
   Acyl coenzyme A + 1-Alkenylglycerophosphocholine ⇌ Choline plasmalogen + CoA + H+  (cytosol)
   Genes: WP_001213794.1
Subsystem: Ether lipid metabolism

1. biuret amidohydrolase
   Biuret + H2O ⇌ Allophanate + Ammonium  (cytosol)
   Genes: WP_000114992.1 or TY21A_RS20875
2. Biuret amidohydrolase
   Biuret + H2O + H+ ⇌ CO2 + Ammonium + Urea  (cytosol)
   Genes: TY21A_RS20875 or WP_000114992.1
Subsystem: Atrazine degradation

1. Benzamide diffusion extracellular to periplasm
   Benzamide [extracellular space] ⇌ Benzamide [periplasm]
Subsystem: Transport, extracellular

1. 1,2-dihydrodihydroxybenzoate dehydrogenase, EC 1.3.1.25
   cis-1,2-dihydroxycyclohexa-3,5-diene-1-carboxylate + NAD+ → Catechol + CO2 + H+ + NADH  (cytosol)
   Genes: WP_000135726.1
2. 4-Carboxy-2-hydroxymuconate semialdehyde Hydrolase
   4-Carboxy-2-hydroxymuconate semialdehyde + H2O ⇌ 4-Carboxy-2-oxo-4-pentenoate + Formate + H+  (cytosol)
   Genes: TY21A_RS04275
Subsystem: Benzoate degradation

1. (3S)-citryl-CoA oxaloacetate-lyase (acetyl-CoA-forming)
   (3S)-Citryl-CoA ⇌ Acetyl-CoA + H+ + Oxaloacetate  (cytosol)
   Genes: TY21A_RS08795 or WP_000478660.1
Subsystem: C5-branched dibasic acid metabolism

1. Cytochrome c peroxidase, EC 1.11.1.5
   2 Ferrocytochrome C + Hydrogen peroxide + 2 H+ → 2 Ferricytochrome c + 2 H2O  (cytosol)
   Genes: WP_000724476.1
2. Inorganic Diphosphatase, EC 3.6.1.1
   H2O + Diphosphate → H+ + 2 phosphate  (cytosol)
   Genes: (TY21A_RS22770 or WP_000055079.1) or WP_001231952.1
Subsystem: Oxidative phosphorylation

1. isochorismatase, EC 3.3.2.1
   H2O + Isochorismate → 2,3-Dihydro-2,3-dihydroxybenzoate + Pyruvate  (cytosol)
   Genes: TY21A_RS11610 or WP_001007162.1
2. 2,3-dihydro-2,3-dihydroxybenzoate dehydrogenase, EC 1.3.1.28
   2,3-Dihydro-2,3-dihydroxybenzoate + NAD+ ⇌ 2,3-Dihydroxybenzoate + H+ + NADH  (cytosol)
   Genes: TY21A_RS11605
Subsystem: Biosynthesis of siderophore group nonribosomal peptides

1. 2,6-dihydroxypseudooxynicotine hydrolase
   2,6-Dihydroxypseudooxynicotine + H2O ⇌ 2,6-Dihydroxypyridine + 4-Methylaminobutyrate + H+  (cytosol)
   Genes: TY21A_RS04275
2. 2,3-Dimethylmalate pyruvate-lyase
   2,3-Dimethylmalate ⇌ Propionate + Pyruvate  (cytosol)
   Genes: WP_000640013.1
Subsystem: Nicotine degradation

1. glutamyl-tRNA reductase, EC 1.2.1.70
   L-Glutamyl-tRNA(Glu) + H+ + NADPH → L-Glutamate 1-semialdehyde + NADP+ + tRNA (Glu)  (cytosol)
   Genes: WP_000173208.1 or TY21A_RS05640
2. Glutamyl-tRNA synthetase, EC 6.1.1.17
   ATP + L-glutamate + tRNA (Glu) → AMP + L-Glutamyl-tRNA(Glu) + Diphosphate  (cytosol)
   Genes: TY21A_RS02255
Subsystem: tRNA Charging

1. Hg:NADP+ oxidoreductase
   Mercury + NADP+ ⇌ H+ + Hg2+ + NADPH  (cytosol)
   Genes: TY21A_RS04150
Subsystem: Inorganic ion metabolism

1. 2-Hydroxy-6-oxo-7-methylocta-2,4-dienoate acylhydrolase
   2-Hydroxy-6-oxo-7-methylocta-2,4-dienoate + H2O ⇌ H+ + Isobutyrate, 2-Methylpropanoate + 2-Oxopent-4-enoate  (cytosol)
   Genes: TY21A_RS04275
2. 2-hydroxymuconic semi-aldehyde (m-xylene)
   Acetate + H+ + 2-Oxopent-4-enoate ⇌ 2-Hydroxy-6-oxo-hept-2,4-dienoate + H2O  (cytosol)
   Genes: TY21A_RS04275
Subsystem: Xylene degradation

1. Glutathione Peroxidase, EC 1.11.1.9
   5(S)-HPETE(1-) + 2 Reduced glutathione → 5(S)-HETE + Oxidized glutathione + H2O  (cytosol)
   Genes: TY21A_RS06265 or WP_001181565.1
Subsystem: Arachidonic acid metabolism

1. [Protein]-L-serine epimerase
   Protein serine ⇌ [Protein]-D-serine  (cytosol)
   Genes: WP_000201804.1 or TY21A_RS17800
2. ATP:protein-L-histidine N(pi)-phosphotransferase
   ATP + Protein histidine → ADP + H+ + Protein N-pros-phosphohistidine  (cytosol)
   Genes: TY21A_RS02685 or TY21A_RS16090 or WP_000095689.1
Subsystem: Histone phosphorylation

1. cis-2-Methyl-5-isopropylhexa-2,5-dienal dehydrogenase
   cis-2-Methyl-5-isopropylhexa-2,5-dienal + H2O + NAD+ ⇌ cis-2-Methyl-5-isopropylhexa-2,5-dienoic acid + 2 H+ + NADH  (cytosol)
   Genes: WP_000799940.1 or TY21A_RS20285 or WP_015606101.1
2. trans-2-Methyl-5-isopropylhexa-2,5-dienal dehydrogenase
   H2O + NAD+ + trans-2-Methyl-5-isopropylhexa-2,5-dienal ⇌ 2 H+ + NADH + trans-2-Methyl-5-isopropylhexa-2,5-dienoic acid  (cytosol)
   Genes: WP_015606101.1 or TY21A_RS20285 or WP_000799940.1
Subsystem: Limonene and pinene degradation

1. Ornithine racemase
   Ornithine ⇌ D-ornithinium(1+)  (cytosol)
   Genes: TY21A_RS02425
Subsystem: D-Arginine and D-ornithine metabolism

1. Oxalate:CoA ligase (AMP-forming), EC 6.2.1.8
   ATP + CoA + H+ + oxalate(2-) ⇌ AMP + oxalyl-CoA + Diphosphate  (cytosol)
   Genes: TY21A_RS04245
Subsystem: Oxalate metabolism

1. (Z)-phenylacetaldehyde-oxime hydro-lyase
   (Z)-Phenylacetaldehyde oxime ⇌ Benzyl cyanide + H2O  (cytosol)
   Genes: TY21A_RS17895 or WP_015606302.1 or WP_000976816.1 or TY21A_RS05510 or TY21A_RS21155
Subsystem: Cyanoamino acid metabolism

1. phosphonoacetaldehyde hydrolase, EC 3.11.1.1
   H2O + Phosphonoacetaldehyde → Acetaldehyde + phosphate  (cytosol)
   Genes: TY21A_RS12390 or WP_001079741.1
Subsystem: Aminophosphonate metabolism

1. (R)-Pantetheine Amidohydrolase, EC 3.5.1.92
   H2O + pantetheine → cysteaminium + (R)-Pantothenate  (cytosol)
   Genes: WP_000368452.1 or TY21A_RS06085
2. ATP:Pantothenate 4-Phosphotransferase, EC 2.7.1.33
   N-[(R)-pantothenoyl]-L-cysteinate + ATP ⇌ N-((R)-4-Phosphopantothenoyl)-L-cysteine + ADP + H+  (cytosol)
   Genes: TY21A_RS17760
Subsystem: CoA catabolism

1. RE1944, EC 2.3.1.65
   ATP + Lipoate ⇌ lipoyl-AMP(1-) + Diphosphate  (cytosol)
   Genes: TY21A_RS23510 or TY21A_RS23515
Subsystem: Lipoate metabolism

1. Sedoheptulose 1,7-bisphosphate 1-phosphohydrolase
   H2O + Sedoheptulose 1,7-bisphosphate → phosphate + Sedoheptulose 7-phosphate  (cytosol)
   Genes: TY21A_RS04040
Subsystem: Carbon fixation in photosynthetic organisms

1. S-Adenosyl-L-methionine:unsaturated-phospholipid methyltransferase
   S-Adenosyl-L-methionine + Phospholipid olefinic fatty acid ⇌ S-Adenosyl-L-homocysteine + H+ + Phospholipid methylene fatty acid  (cytosol)
   Genes: TY21A_RS16945
Subsystem: Isoquinoline alkaloid biosynthesis

1. Alcohol Dehydrogenase Bile Acid Biosynthesis
   NAD+ + 5beta-cholestane-3alpha,7alpha,26-triol ⇌ H+ + NADH + 3alpha,7alpha-dihydroxy-5beta-cholestan-26-al  (cytosol)
   Genes: TY21A_RS07580 or TY21A_RS08485 or WP_000864933.1 or WP_000787713.1
Subsystem: Bile acid synthesis